Reactions with no subsystem in Yarrowia lipolytica CLIB122 (part 2 of 3)
Subsystem of blankName (SysBioChalmers/Yarrowia_Multifactor), a genome-scale metabolic model of Yarrowia lipolytica CLIB122. It holds 1000 reactions and 894 genes.

328. usage_prot_Q6C4F3
   prot_pool => prot_Q6C4F3  (cytoplasm)
   Genes: YALI0E27247g

329. usage_prot_Q6C4F5
   prot_pool => prot_Q6C4F5  (cytoplasm)
   Genes: YALI0E27203g

330. usage_prot_Q6C4F7
   prot_pool => prot_Q6C4F7  (cytoplasm)
   Genes: YALI0E27159g

331. usage_prot_Q6C4G4
   => prot_Q6C4G4  (cytoplasm)
   Genes: YALI0E27005g

332. usage_prot_Q6C4H2
   => prot_Q6C4H2  (cytoplasm)
   Genes: YALI0E26829g

333. usage_prot_Q6C4H7
   prot_pool => prot_Q6C4H7  (cytoplasm)
   Genes: YALI0E26719g

334. usage_prot_Q6C4K5
   => prot_Q6C4K5  (cytoplasm)
   Genes: YALI0E26004g

335. usage_prot_Q6C4K6
   => prot_Q6C4K6  (cytoplasm)
   Genes: YALI0E25982g

336. usage_prot_Q6C4L7
   => prot_Q6C4L7  (cytoplasm)
   Genes: YALI0E25740g

337. usage_prot_Q6C4M1
   => prot_Q6C4M1  (cytoplasm)
   Genes: YALI0E25652g

338. nicotinamide-nucleotide adenylyltransferase
   ATP [nucleus] + H+_p+1 [nucleus] + NMN [nucleus] + 0.274608 prot_Q6C4M1 [cytoplasm] => diphosphate [nucleus] + NAD [nucleus]
   Genes: YALI0E25652g

339. usage_prot_Q6C4N1
   => prot_Q6C4N1  (cytoplasm)
   Genes: YALI0E25091g

340. usage_prot_Q6C4N2
   => prot_Q6C4N2  (cytoplasm)
   Genes: YALI0E25069g

341. usage_prot_Q6C4Q2
   => prot_Q6C4Q2  (cytoplasm)
   Genes: YALI0E24607g

342. usage_prot_Q6C4Q7
   => prot_Q6C4Q7  (cytoplasm)
   Genes: YALI0E24497g

343. usage_prot_Q6C4S2
   prot_pool => prot_Q6C4S2  (cytoplasm)
   Genes: YALI0E24167g

344. usage_prot_Q6C4S7
   => prot_Q6C4S7  (cytoplasm)
   Genes: YALI0E24057g

345. usage_prot_Q6C4S9
   => prot_Q6C4S9  (cytoplasm)
   Genes: YALI0E24013g

346. usage_prot_Q6C4T0
   => prot_Q6C4T0  (cytoplasm)
   Genes: YALI0E23991g

347. usage_prot_Q6C4T4
   prot_pool => prot_Q6C4T4  (cytoplasm)
   Genes: YALI0E23859g

348. usage_prot_Q6C4U8
   => prot_Q6C4U8  (cytoplasm)
   Genes: YALI0E23540g

349. usage_prot_Q6C4W0
   => prot_Q6C4W0  (cytoplasm)
   Genes: YALI0E23287g

350. usage_prot_Q6C4X4
   => prot_Q6C4X4  (cytoplasm)
   Genes: YALI0E22979g

351. usage_prot_Q6C4Y7
   => prot_Q6C4Y7  (cytoplasm)
   Genes: YALI0E22649g

352. usage_prot_Q6C4Z3
   prot_pool => prot_Q6C4Z3  (cytoplasm)
   Genes: YALI0E22462g

353. usage_prot_Q6C504
   => prot_Q6C504  (cytoplasm)
   Genes: YALI0E22198g

354. usage_prot_Q6C513
   prot_pool => prot_Q6C513  (cytoplasm)
   Genes: YALI0E21934g

355. usage_prot_Q6C536
   prot_pool => prot_Q6C536  (cytoplasm)
   Genes: YALI0E21351g

356. usage_prot_Q6C539
   prot_pool => prot_Q6C539  (cytoplasm)
   Genes: YALI0E21241g

357. usage_prot_Q6C541
   => prot_Q6C541  (cytoplasm)
   Genes: YALI0E21197g

358. usage_prot_Q6C549
   => prot_Q6C549  (cytoplasm)
   Genes: YALI0E21021g

359. usage_prot_Q6C551
   => prot_Q6C551  (cytoplasm)
   Genes: YALI0E20977g

360. usage_prot_Q6C563
   => prot_Q6C563  (cytoplasm)
   Genes: YALI0E20713g

361. usage_prot_Q6C564
   => prot_Q6C564  (cytoplasm)
   Genes: YALI0E20691g

362. usage_prot_Q6C574
   prot_pool => prot_Q6C574  (cytoplasm)
   Genes: YALI0E20471g

363. usage_prot_Q6C576
   prot_pool => prot_Q6C576  (cytoplasm)
   Genes: YALI0E20427g

364. usage_prot_Q6C579
   => prot_Q6C579  (cytoplasm)
   Genes: YALI0E20361g

365. usage_prot_Q6C581
   prot_pool => prot_Q6C581  (cytoplasm)
   Genes: YALI0E20273g

366. usage_prot_Q6C584
   prot_pool => prot_Q6C584  (cytoplasm)
   Genes: YALI0E20207g

367. usage_prot_Q6C586
   prot_pool => prot_Q6C586  (cytoplasm)
   Genes: YALI0E20163g

368. usage_prot_Q6C597
   prot_pool => prot_Q6C597  (cytoplasm)
   Genes: YALI0E19921g

369. usage_prot_Q6C5A3
   => prot_Q6C5A3  (cytoplasm)
   Genes: YALI0E19723g

370. usage_prot_Q6C5D5
   => prot_Q6C5D5  (cytoplasm)
   Genes: YALI0E18964g

371. 1-acyl-sn-gylcerol-3-phosphate acyltransferase
   acyl-CoA [endoplasmic reticulum membrane] + 1-acyl-sn-glycerol 3-phosphate [endoplasmic reticulum membrane] + 0.61254 prot_Q6C5D5 [cytoplasm] => CoA [endoplasmic reticulum membrane] + phosphatidate [endoplasmic reticulum membrane]
   Genes: YALI0E18964g

372. 1-acyl-sn-gylcerol-3-phosphate acyltransferase
   acyl-CoA [lipid particle] + 1-acyl-sn-glycerol 3-phosphate [lipid particle] + 0.61254 prot_Q6C5D5 [cytoplasm] => phosphatidate [lipid particle] + CoA [lipid particle]
   Genes: YALI0E18964g

373. usage_prot_Q6C5D6
   prot_pool => prot_Q6C5D6  (cytoplasm)
   Genes: YALI0E18942g

374. usage_prot_Q6C5D8
   => prot_Q6C5D8  (cytoplasm)
   Genes: YALI0E18898g

375. usage_prot_Q6C5F0
   => prot_Q6C5F0  (cytoplasm)
   Genes: YALI0E18634g

376. malic enzyme (NADP)
   NADP(+) [mitochondrion] + (S)-malate [mitochondrion] + 0.143144 prot_Q6C5F0 [cytoplasm] => NADPH [mitochondrion] + CO2 [mitochondrion] + pyruvate [mitochondrion]
   Genes: YALI0E18634g

377. usage_prot_Q6C5F2
   => prot_Q6C5F2  (cytoplasm)
   Genes: YALI0E18590g

378. usage_prot_Q6C5G1
   prot_pool => prot_Q6C5G1  (cytoplasm)
   Genes: YALI0E18348g

379. usage_prot_Q6C5G4
   => prot_Q6C5G4  (cytoplasm)
   Genes: YALI0E18282g

380. usage_prot_Q6C5G6
   => prot_Q6C5G6  (cytoplasm)
   Genes: YALI0E18238g

381. usage_prot_Q6C5G9
   prot_pool => prot_Q6C5G9  (cytoplasm)
   Genes: YALI0E18139g

382. usage_prot_Q6C5H1
   prot_pool => prot_Q6C5H1  (cytoplasm)
   Genes: YALI0E18095g

383. usage_prot_Q6C5H4
   => prot_Q6C5H4  (cytoplasm)
   Genes: YALI0E18029g

384. usage_prot_Q6C5H6
   => prot_Q6C5H6  (cytoplasm)
   Genes: YALI0E17985g

385. usage_prot_Q6C5H7
   prot_pool => prot_Q6C5H7  (cytoplasm)
   Genes: YALI0E17963g

386. usage_prot_Q6C5H9
   prot_pool => prot_Q6C5H9  (cytoplasm)
   Genes: YALI0E17919g

387. usage_prot_Q6C5J2
   => prot_Q6C5J2  (cytoplasm)
   Genes: YALI0E17633g

388. usage_prot_Q6C5J7
   => prot_Q6C5J7  (cytoplasm)
   Genes: YALI0E17479g

389. usage_prot_Q6C5K1
   => prot_Q6C5K1  (cytoplasm)
   Genes: YALI0E17391g

390. usage_prot_Q6C5K3
   => prot_Q6C5K3  (cytoplasm)
   Genes: YALI0E17347g

391. usage_prot_Q6C5L8
   => prot_Q6C5L8  (cytoplasm)
   Genes: YALI0E16929g

392. usage_prot_Q6C5L9
   => prot_Q6C5L9  (cytoplasm)
   Genes: YALI0E16907g

393. usage_prot_Q6C5M4
   => prot_Q6C5M4  (cytoplasm)
   Genes: YALI0E16797g

394. usage_prot_Q6C5M6
   => prot_Q6C5M6  (cytoplasm)
   Genes: YALI0E16753g

395. usage_prot_Q6C5M8
   => prot_Q6C5M8  (cytoplasm)
   Genes: YALI0E16709g

396. usage_prot_Q6C5N1
   => prot_Q6C5N1  (cytoplasm)
   Genes: YALI0E16643g

397. usage_prot_Q6C5N9
   => prot_Q6C5N9  (cytoplasm)
   Genes: YALI0E16478g

398. usage_prot_Q6C5P1
   => prot_Q6C5P1  (cytoplasm)
   Genes: YALI0E16434g

399. usage_prot_Q6C5P4
   => prot_Q6C5P4  (cytoplasm)
   Genes: YALI0E16368g

400. usage_prot_Q6C5P5
   => prot_Q6C5P5  (cytoplasm)
   Genes: YALI0E16346g

401. usage_prot_Q6C5Q2
   => prot_Q6C5Q2  (cytoplasm)
   Genes: YALI0E16192g

402. usage_prot_Q6C5Q6
   => prot_Q6C5Q6  (cytoplasm)
   Genes: YALI0E16060g

403. usage_prot_Q6C5Q8
   => prot_Q6C5Q8  (cytoplasm)
   Genes: YALI0E16016g

404. usage_prot_Q6C5R4
   prot_pool => prot_Q6C5R4  (cytoplasm)
   Genes: YALI0E15840g

405. usage_prot_Q6C5R5
   => prot_Q6C5R5  (cytoplasm)
   Genes: YALI0E15818g

406. usage_prot_Q6C5R8
   => prot_Q6C5R8  (cytoplasm)
   Genes: YALI0E15730g

407. usage_prot_Q6C5R9
   => prot_Q6C5R9  (cytoplasm)
   Genes: YALI0E15708g

408. usage_prot_Q6C5S9
   => prot_Q6C5S9  (cytoplasm)
   Genes: YALI0E15488g

409. usage_prot_Q6C5T9
   => prot_Q6C5T9  (cytoplasm)
   Genes: YALI0E15224g

410. usage_prot_Q6C5U1
   => prot_Q6C5U1  (cytoplasm)
   Genes: YALI0E15180g

411. usage_prot_Q6C5U6
   prot_pool => prot_Q6C5U6  (cytoplasm)
   Genes: YALI0E15081g

412. usage_prot_Q6C5V2
   => prot_Q6C5V2  (cytoplasm)
   Genes: YALI0E14949g

413. cis-aconitate(3-) to isocitrate
   H2O + cis-aconitate + 0.0488509 prot_Q6C5V2 => isocitrate  (cytoplasm)
   Genes: YALI0E14949g Closed in the default model.

414. usage_prot_Q6C5V8
   => prot_Q6C5V8  (cytoplasm)
   Genes: YALI0E14751g

415. usage_prot_Q6C5V9
   => prot_Q6C5V9  (cytoplasm)
   Genes: YALI0E14729g

416. usage_prot_Q6C5W5
   => prot_Q6C5W5  (cytoplasm)
   Genes: YALI0E14597g

417. usage_prot_Q6C5X0
   => prot_Q6C5X0  (cytoplasm)
   Genes: YALI0E14443g

418. usage_prot_Q6C5X5
   => prot_Q6C5X5  (cytoplasm)
   Genes: YALI0E14322g

419. usage_prot_Q6C5X6
   => prot_Q6C5X6  (cytoplasm)
   Genes: YALI0E14256g

420. usage_prot_Q6C5X7
   => prot_Q6C5X7  (cytoplasm)
   Genes: YALI0E14234g

421. usage_prot_Q6C5X9
   => prot_Q6C5X9  (cytoplasm)
   Genes: YALI0E14190g

422. usage_prot_Q6C5Y3
   => prot_Q6C5Y3  (cytoplasm)
   Genes: YALI0E14102g

423. usage_prot_Q6C624
   => prot_Q6C624  (cytoplasm)
   Genes: YALI0E13123g

424. usage_prot_Q6C627
   => prot_Q6C627  (cytoplasm)
   Genes: YALI0E13057g

425. usage_prot_Q6C635
   prot_pool => prot_Q6C635  (cytoplasm)
   Genes: YALI0E12837g

426. usage_prot_Q6C638
   => prot_Q6C638  (cytoplasm)
   Genes: YALI0E12683g

427. usage_prot_Q6C648
   => prot_Q6C648  (cytoplasm)
   Genes: YALI0E12463g

428. usage_prot_Q6C649
   => prot_Q6C649  (cytoplasm)
   Genes: YALI0E12441g

429. usage_prot_Q6C664
   => prot_Q6C664  (cytoplasm)
   Genes: YALI0E12089g

430. usage_prot_Q6C673
   => prot_Q6C673  (cytoplasm)
   Genes: YALI0E11913g

431. usage_prot_Q6C682
   => prot_Q6C682  (cytoplasm)
   Genes: YALI0E11671g

432. usage_prot_Q6C690
   => prot_Q6C690  (cytoplasm)
   Genes: YALI0E11495g

433. usage_prot_Q6C695
   => prot_Q6C695  (cytoplasm)
   Genes: YALI0E11385g

434. usage_prot_Q6C6C3
   => prot_Q6C6C3  (cytoplasm)
   Genes: YALI0E10637g

435. usage_prot_Q6C6D0
   prot_pool => prot_Q6C6D0  (cytoplasm)
   Genes: YALI0E10483g

436. usage_prot_Q6C6D3
   prot_pool => prot_Q6C6D3  (cytoplasm)
   Genes: YALI0E10417g

437. usage_prot_Q6C6D8
   => prot_Q6C6D8  (cytoplasm)
   Genes: YALI0E10307g

438. usage_prot_Q6C6E2
   => prot_Q6C6E2  (cytoplasm)
   Genes: YALI0E10219g

439. usage_prot_Q6C6E6
   => prot_Q6C6E6  (cytoplasm)
   Genes: YALI0E10144g

440. usage_prot_Q6C6F6
   => prot_Q6C6F6  (cytoplasm)
   Genes: YALI0E09933g

441. usage_prot_Q6C6H1
   => prot_Q6C6H1  (cytoplasm)
   Genes: YALI0E09603g

442. usage_prot_Q6C6H5
   => prot_Q6C6H5  (cytoplasm)
   Genes: YALI0E09493g

443. usage_prot_Q6C6I2
   => prot_Q6C6I2  (cytoplasm)
   Genes: YALI0E09306g

444. usage_prot_Q6C6J2
   => prot_Q6C6J2  (cytoplasm)
   Genes: YALI0E09108g

445. usage_prot_Q6C6K9
   => prot_Q6C6K9  (cytoplasm)
   Genes: YALI0E08617g

446. usage_prot_Q6C6L9
   prot_pool => prot_Q6C6L9  (cytoplasm)
   Genes: YALI0E08360g

447. usage_prot_Q6C6P0
   => prot_Q6C6P0  (cytoplasm)
   Genes: YALI0E07766g

448. usage_prot_Q6C6P6
   => prot_Q6C6P6  (cytoplasm)
   Genes: YALI0E07535g

449. usage_prot_Q6C6Q4
   => prot_Q6C6Q4  (cytoplasm)
   Genes: YALI0E07271g

450. usage_prot_Q6C6Q5
   prot_pool => prot_Q6C6Q5  (cytoplasm)
   Genes: YALI0E07205g

451. usage_prot_Q6C6Q7
   => prot_Q6C6Q7  (cytoplasm)
   Genes: YALI0E07161g

452. usage_prot_Q6C6R1
   => prot_Q6C6R1  (cytoplasm)
   Genes: YALI0E07073g

453. usage_prot_Q6C6T0
   => prot_Q6C6T0  (cytoplasm)
   Genes: YALI0E06567g

454. usage_prot_Q6C6T4
   => prot_Q6C6T4  (cytoplasm)
   Genes: YALI0E06479g

455. usage_prot_Q6C6T5
   => prot_Q6C6T5  (cytoplasm)
   Genes: YALI0E06457g

456. usage_prot_Q6C6T7
   prot_pool => prot_Q6C6T7  (cytoplasm)
   Genes: YALI0E06413g

457. usage_prot_Q6C6U3
   => prot_Q6C6U3  (cytoplasm)
   Genes: YALI0E06193g

458. usage_prot_Q6C6U9
   => prot_Q6C6U9  (cytoplasm)
   Genes: YALI0E06061g

459. usage_prot_Q6C6V5
   => prot_Q6C6V5  (cytoplasm)
   Genes: YALI0E05929g

460. usage_prot_Q6C6W3
   => prot_Q6C6W3  (cytoplasm)
   Genes: YALI0E05753g

461. usage_prot_Q6C6Z1
   => prot_Q6C6Z1  (cytoplasm)
   Genes: YALI0E05137g

462. usage_prot_Q6C6Z5
   => prot_Q6C6Z5  (cytoplasm)
   Genes: YALI0E05049g

463. usage_prot_Q6C6Z6
   => prot_Q6C6Z6  (cytoplasm)
   Genes: YALI0E05027g

464. usage_prot_Q6C6Z7
   => prot_Q6C6Z7  (cytoplasm)
   Genes: YALI0E05005g

465. usage_prot_Q6C700
   => prot_Q6C700  (cytoplasm)
   Genes: YALI0E04939g

466. usage_prot_Q6C704
   => prot_Q6C704  (cytoplasm)
   Genes: YALI0E04807g

467. usage_prot_Q6C706
   => prot_Q6C706  (cytoplasm)
   Genes: YALI0E04763g

468. usage_prot_Q6C731
   prot_pool => prot_Q6C731  (cytoplasm)
   Genes: YALI0E04224g

469. usage_prot_Q6C737
   => prot_Q6C737  (cytoplasm)
   Genes: YALI0E04048g

470. usage_prot_Q6C741
   prot_pool => prot_Q6C741  (cytoplasm)
   Genes: YALI0E03960g

471. usage_prot_Q6C773
   => prot_Q6C773  (cytoplasm)
   Genes: YALI0E03212g

472. usage_prot_Q6C776
   => prot_Q6C776  (cytoplasm)
   Genes: YALI0E03146g

473. usage_prot_Q6C780
   => prot_Q6C780  (cytoplasm)
   Genes: YALI0E03058g

474. usage_prot_Q6C791
   => prot_Q6C791  (cytoplasm)
   Genes: YALI0E02728g

475. usage_prot_Q6C793
   => prot_Q6C793  (cytoplasm)
   Genes: YALI0E02684g

476. usage_prot_Q6C7A4
   => prot_Q6C7A4  (cytoplasm)
   Genes: YALI0E02398g

477. usage_prot_Q6C7A8
   => prot_Q6C7A8  (cytoplasm)
   Genes: YALI0E02310g

478. usage_prot_Q6C7A9
   => prot_Q6C7A9  (cytoplasm)
   Genes: YALI0E02288g

479. usage_prot_Q6C7B1
   => prot_Q6C7B1  (cytoplasm)
   Genes: YALI0E02244g

480. usage_prot_Q6C7B5
   prot_pool => prot_Q6C7B5  (cytoplasm)
   Genes: YALI0E02156g

481. usage_prot_Q6C7B8
   => prot_Q6C7B8  (cytoplasm)
   Genes: YALI0E02090g

482. usage_prot_Q6C7C7
   prot_pool => prot_Q6C7C7  (cytoplasm)
   Genes: YALI0E01892g

483. usage_prot_Q6C7F4
   => prot_Q6C7F4  (cytoplasm)
   Genes: YALI0E01254g

484. usage_prot_Q6C7H3
   => prot_Q6C7H3  (cytoplasm)
   Genes: YALI0E00836g

485. usage_prot_Q6C7I2
   => prot_Q6C7I2  (cytoplasm)
   Genes: YALI0E00638g

486. usage_prot_Q6C7I7
   prot_pool => prot_Q6C7I7  (cytoplasm)
   Genes: YALI0E00528g

487. usage_prot_Q6C7J1
   => prot_Q6C7J1  (cytoplasm)
   Genes: YALI0E00418g

488. usage_prot_Q6C7J6
   => prot_Q6C7J6  (cytoplasm)
   Genes: YALI0E00264g

489. usage_prot_Q6C7J7
   prot_pool => prot_Q6C7J7  (cytoplasm)
   Genes: YALI0E00242g

490. usage_prot_Q6C7L2
   => prot_Q6C7L2  (cytoplasm)
   Genes: YALI0D27170g

491. usage_prot_Q6C7L4
   => prot_Q6C7L4  (cytoplasm)
   Genes: YALI0D27126g

492. usage_prot_Q6C7L9
   => prot_Q6C7L9  (cytoplasm)
   Genes: YALI0D27016g

493. usage_prot_Q6C7P9
   => prot_Q6C7P9  (cytoplasm)
   Genes: YALI0D26367g

494. usage_prot_Q6C7R0
   => prot_Q6C7R0  (cytoplasm)
   Genes: YALI0D26147g

495. usage_prot_Q6C7R6
   => prot_Q6C7R6  (cytoplasm)
   Genes: YALI0D25938g

496. usage_prot_Q6C7S1
   prot_pool => prot_Q6C7S1  (cytoplasm)
   Genes: YALI0D25828g

497. usage_prot_Q6C7T0
   prot_pool => prot_Q6C7T0  (cytoplasm)
   Genes: YALI0D25630g

498. usage_prot_Q6C7T3
   => prot_Q6C7T3  (cytoplasm)
   Genes: YALI0D25564g

499. usage_prot_Q6C7T7
   => prot_Q6C7T7  (cytoplasm)
   Genes: YALI0D25476g

500. usage_prot_Q6C7U6
   => prot_Q6C7U6  (cytoplasm)
   Genes: YALI0D25234g

501. usage_prot_Q6C7U9
   => prot_Q6C7U9  (cytoplasm)
   Genes: YALI0D25168g

502. usage_prot_Q6C7X0
   prot_pool => prot_Q6C7X0  (cytoplasm)
   Genes: YALI0D24651g

503. usage_prot_Q6C7X2
   prot_pool => prot_Q6C7X2  (cytoplasm)
   Genes: YALI0D24629g

504. usage_prot_Q6C7X3
   prot_pool => prot_Q6C7X3  (cytoplasm)
   Genes: YALI0D24607g

505. usage_prot_Q6C7Y1
   => prot_Q6C7Y1  (cytoplasm)
   Genes: YALI0D24431g

506. usage_prot_Q6C7Y2
   => prot_Q6C7Y2  (cytoplasm)
   Genes: YALI0D24409g

507. usage_prot_Q6C806
   => prot_Q6C806  (cytoplasm)
   Genes: YALI0D23815g

508. usage_prot_Q6C812
   => prot_Q6C812  (cytoplasm)
   Genes: YALI0D23683g

509. usage_prot_Q6C814
   => prot_Q6C814  (cytoplasm)
   Genes: YALI0D23639g

510. usage_prot_Q6C823
   => prot_Q6C823  (cytoplasm)
   Genes: YALI0D23397g

511. usage_prot_Q6C826
   => prot_Q6C826  (cytoplasm)
   Genes: YALI0D23331g

512. usage_prot_Q6C844
   => prot_Q6C844  (cytoplasm)
   Genes: YALI0D22891g

513. usage_prot_Q6C846
   => prot_Q6C846  (cytoplasm)
   Genes: YALI0D22847g

514. usage_prot_Q6C859
   => prot_Q6C859  (cytoplasm)
   Genes: YALI0D22484g

515. usage_prot_Q6C868
   => prot_Q6C868  (cytoplasm)
   Genes: YALI0D22264g

516. usage_prot_Q6C877
   prot_pool => prot_Q6C877  (cytoplasm)
   Genes: YALI0D22022g

517. usage_prot_Q6C878
   prot_pool => prot_Q6C878  (cytoplasm)
   Genes: YALI0D22000g

518. usage_prot_Q6C893
   => prot_Q6C893  (cytoplasm)
   Genes: YALI0D21604g

519. usage_prot_Q6C897
   => prot_Q6C897  (cytoplasm)
   Genes: YALI0D21530g

520. usage_prot_Q6C8B6
   => prot_Q6C8B6  (cytoplasm)
   Genes: YALI0D21010g

521. usage_prot_Q6C8C2
   => prot_Q6C8C2  (cytoplasm)
   Genes: YALI0D20878g

522. usage_prot_Q6C8C4
   prot_pool => prot_Q6C8C4  (cytoplasm)
   Genes: YALI0D20834g

523. usage_prot_Q6C8C6
   => prot_Q6C8C6  (cytoplasm)
   Genes: YALI0D20768g

524. usage_prot_Q6C8C7
   => prot_Q6C8C7  (cytoplasm)
   Genes: YALI0D20724g

525. usage_prot_Q6C8E6
   prot_pool => prot_Q6C8E6  (cytoplasm)
   Genes: YALI0D20262g

526. usage_prot_Q6C8F2
   => prot_Q6C8F2  (cytoplasm)
   Genes: YALI0D20152g

527. usage_prot_Q6C8F4
   prot_pool => prot_Q6C8F4  (cytoplasm)
   Genes: YALI0D20108g

528. usage_prot_Q6C8F6
   prot_pool => prot_Q6C8F6  (cytoplasm)
   Genes: YALI0D20064g

529. usage_prot_Q6C8G9
   prot_pool => prot_Q6C8G9  (cytoplasm)
   Genes: YALI0D19756g

530. usage_prot_Q6C8I1
   prot_pool => prot_Q6C8I1  (cytoplasm)
   Genes: YALI0D19426g

531. usage_prot_Q6C8J1
   => prot_Q6C8J1  (cytoplasm)
   Genes: YALI0D19206g

532. usage_prot_Q6C8J2
   prot_pool => prot_Q6C8J2  (cytoplasm)
   Genes: YALI0D19184g

533. usage_prot_Q6C8J4
   => prot_Q6C8J4  (cytoplasm)
   Genes: YALI0D19140g

534. usage_prot_Q6C8K4
   => prot_Q6C8K4  (cytoplasm)
   Genes: YALI0D18920g

535. usage_prot_Q6C8K6
   prot_pool => prot_Q6C8K6  (cytoplasm)
   Genes: YALI0D18876g

536. usage_prot_Q6C8M0
   prot_pool => prot_Q6C8M0  (cytoplasm)
   Genes: YALI0D18568g

537. usage_prot_Q6C8M5
   prot_pool => prot_Q6C8M5  (cytoplasm)
   Genes: YALI0D18458g

538. usage_prot_Q6C8M8
   => prot_Q6C8M8  (cytoplasm)
   Genes: YALI0D18403g

539. UDP-glucose:ergosterol glucosyltransferase
   ergosterol + UDP-D-glucose + 6.65315 prot_Q6C8M8 => H+_p+1 + ergosterol 3-beta-D-glucoside + UDP  (cytoplasm)
   Genes: YALI0D18403g

540. usage_prot_Q6C8M9
   prot_pool => prot_Q6C8M9  (cytoplasm)
   Genes: YALI0D18381g

541. usage_prot_Q6C8N1
   => prot_Q6C8N1  (cytoplasm)
   Genes: YALI0D18337g

542. usage_prot_Q6C8N4
   => prot_Q6C8N4  (cytoplasm)
   Genes: YALI0D18271g

543. usage_prot_Q6C8P9
   prot_pool => prot_Q6C8P9  (cytoplasm)
   Genes: YALI0D17974g

544. usage_prot_Q6C8Q1
   => prot_Q6C8Q1  (cytoplasm)
   Genes: YALI0D17930g

545. usage_prot_Q6C8Q3
   => prot_Q6C8Q3  (cytoplasm)
   Genes: YALI0D17864g

546. fatty-acid--CoA ligase (octadecadienoate), lipid particle
   ATP [lipid particle] + linoleate [lipid particle] + CoA [lipid particle] + 0.824184 prot_Q6C8Q3 [cytoplasm] => AMP [lipid particle] + linoleoyl-CoA [lipid particle] + diphosphate [lipid particle]
   Genes: YALI0D17864g

547. fatty-acid--CoA ligase (octadecadienoate), peroxisome
   linoleate [peroxisome] + CoA [peroxisome] + ATP [peroxisome] + 0.824184 prot_Q6C8Q3 [cytoplasm] => linoleoyl-CoA [peroxisome] + AMP [peroxisome] + diphosphate [peroxisome]
   Genes: YALI0D17864g

548. usage_prot_Q6C8Q4
   prot_pool => prot_Q6C8Q4  (cytoplasm)
   Genes: YALI0D17842g

549. usage_prot_Q6C8R1
   prot_pool => prot_Q6C8R1  (cytoplasm)
   Genes: YALI0D17688g

550. usage_prot_Q6C8R7
   prot_pool => prot_Q6C8R7  (cytoplasm)
   Genes: YALI0D17556g

551. usage_prot_Q6C8R8
   prot_pool => prot_Q6C8R8  (cytoplasm)
   Genes: YALI0D17534g

552. 1-acyl-sn-gylcerol-3-phosphate acyltransferase
   acyl-CoA [lipid particle] + 1-acyl-sn-glycerol 3-phosphate [lipid particle] + 0.00134603 prot_Q6C8R8 [cytoplasm] => phosphatidate [lipid particle] + CoA [lipid particle]
   Genes: YALI0D17534g

553. usage_prot_Q6C8S0
   => prot_Q6C8S0  (cytoplasm)
   Genes: YALI0D17490g

554. usage_prot_Q6C8S4
   => prot_Q6C8S4  (cytoplasm)
   Genes: YALI0D17402g

555. EXC OUT m1803
   isocitrate [extracellular] + 1.108 prot_Q6C8S4 [cytoplasm] =>
   Genes: YALI0D17402g

556. usage_prot_Q6C8T8
   => prot_Q6C8T8  (cytoplasm)
   Genes: YALI0D17072g

557. usage_prot_Q6C8T9
   => prot_Q6C8T9  (cytoplasm)
   Genes: YALI0D17050g

558. usage_prot_Q6C8V1
   => prot_Q6C8V1  (cytoplasm)
   Genes: YALI0D16797g

559. usage_prot_Q6C8V3
   => prot_Q6C8V3  (cytoplasm)
   Genes: YALI0D16753g

560. usage_prot_Q6C8V7
   => prot_Q6C8V7  (cytoplasm)
   Genes: YALI0D16643g

561. usage_prot_Q6C8W4
   => prot_Q6C8W4  (cytoplasm)
   Genes: YALI0D16379g

562. usage_prot_Q6C8W9
   => prot_Q6C8W9  (cytoplasm)
   Genes: YALI0D16269g

563. usage_prot_Q6C8X5
   prot_pool => prot_Q6C8X5  (cytoplasm)
   Genes: YALI0D16137g

564. usage_prot_Q6C8Z4
   prot_pool => prot_Q6C8Z4  (cytoplasm)
   Genes: YALI0D15598g

565. usage_prot_Q6C902
   => prot_Q6C902  (cytoplasm)
   Genes: YALI0D15422g

566. usage_prot_Q6C903
   => prot_Q6C903  (cytoplasm)
   Genes: YALI0D15400g

567. usage_prot_Q6C909
   => prot_Q6C909  (cytoplasm)
   Genes: YALI0D15268g

568. usage_prot_Q6C924
   => prot_Q6C924  (cytoplasm)
   Genes: YALI0D14894g

569. usage_prot_Q6C926
   prot_pool => prot_Q6C926  (cytoplasm)
   Genes: YALI0D14850g

570. usage_prot_Q6C928
   => prot_Q6C928  (cytoplasm)
   Genes: YALI0D14762g

571. usage_prot_Q6C939
   => prot_Q6C939  (cytoplasm)
   Genes: YALI0D14476g

572. usage_prot_Q6C946
   => prot_Q6C946  (cytoplasm)
   Genes: YALI0D14322g

573. usage_prot_Q6C952
   prot_pool => prot_Q6C952  (cytoplasm)
   Genes: YALI0D13970g

574. usage_prot_Q6C968
   => prot_Q6C968  (cytoplasm)
   Genes: YALI0D13596g

575. usage_prot_Q6C985
   => prot_Q6C985  (cytoplasm)
   Genes: YALI0D13112g

576. usage_prot_Q6C9B1
   => prot_Q6C9B1  (cytoplasm)
   Genes: YALI0D12584g

577. usage_prot_Q6C9C1
   => prot_Q6C9C1  (cytoplasm)
   Genes: YALI0D12386g

578. usage_prot_Q6C9D4
   prot_pool => prot_Q6C9D4  (cytoplasm)
   Genes: YALI0D12100g

579. usage_prot_Q6C9E5
   prot_pool => prot_Q6C9E5  (cytoplasm)
   Genes: YALI0D11836g

580. usage_prot_Q6C9E6
   => prot_Q6C9E6  (cytoplasm)
   Genes: YALI0D11814g

581. usage_prot_Q6C9F1
   => prot_Q6C9F1  (cytoplasm)
   Genes: YALI0D11704g

582. usage_prot_Q6C9G6
   => prot_Q6C9G6  (cytoplasm)
   Genes: YALI0D11374g

583. usage_prot_Q6C9H5
   => prot_Q6C9H5  (cytoplasm)
   Genes: YALI0D11176g

584. usage_prot_Q6C9H7
   => prot_Q6C9H7  (cytoplasm)
   Genes: YALI0D11110g

585. usage_prot_Q6C9K0
   => prot_Q6C9K0  (cytoplasm)
   Genes: YALI0D10593g

586. usage_prot_Q6C9L5
   => prot_Q6C9L5  (cytoplasm)
   Genes: YALI0D10131g

587. usage_prot_Q6C9M0
   prot_pool => prot_Q6C9M0  (cytoplasm)
   Genes: YALI0D10043g

588. usage_prot_Q6C9M8
   => prot_Q6C9M8  (cytoplasm)
   Genes: YALI0D09867g

589. usage_prot_Q6C9P6
   => prot_Q6C9P6  (cytoplasm)
   Genes: YALI0D09361g

590. cis-aconitate(3-) to isocitrate
   H2O + cis-aconitate + 0.0763747 prot_Q6C9P6 => isocitrate  (cytoplasm)
   Genes: YALI0D09361g Closed in the default model.

591. usage_prot_Q6C9P9
   prot_pool => prot_Q6C9P9  (cytoplasm)
   Genes: YALI0D09295g

592. usage_prot_Q6C9Q0
   => prot_Q6C9Q0  (cytoplasm)
   Genes: YALI0D09273g

593. usage_prot_Q6C9Q2
   => prot_Q6C9Q2  (cytoplasm)
   Genes: YALI0D09229g

594. sedoheptulose bisphosphatase
   sedoheptulose 1,7-bisphosphate + 0.0947051 prot_Q6C9Q2 => phosphate + sedoheptulose 7-phosphate  (cytoplasm)
   Genes: YALI0D09229g

595. usage_prot_Q6C9S7
   => prot_Q6C9S7  (cytoplasm)
   Genes: YALI0D08690g

596. usage_prot_Q6C9T5
   prot_pool => prot_Q6C9T5  (cytoplasm)
   Genes: YALI0D08514g

597. usage_prot_Q6C9U1
   prot_pool => prot_Q6C9U1  (cytoplasm)
   Genes: YALI0D08382g

598. usage_prot_Q6C9U9
   => prot_Q6C9U9  (cytoplasm)
   Genes: YALI0D08206g

599. usage_prot_Q6C9V5
   prot_pool => prot_Q6C9V5  (cytoplasm)
   Genes: YALI0D07986g

600. usage_prot_Q6C9V7
   => prot_Q6C9V7  (cytoplasm)
   Genes: YALI0D07942g

601. usage_prot_Q6C9X2
   => prot_Q6C9X2  (cytoplasm)
   Genes: YALI0D07634g

602. usage_prot_Q6C9Y3
   prot_pool => prot_Q6C9Y3  (cytoplasm)
   Genes: YALI0D07392g

603. usage_prot_Q6C9Y4
   => prot_Q6C9Y4  (cytoplasm)
   Genes: YALI0D07370g

604. usage_prot_Q6C9Z8
   => prot_Q6C9Z8  (cytoplasm)
   Genes: YALI0D07062g

605. usage_prot_Q6CA02
   => prot_Q6CA02  (cytoplasm)
   Genes: YALI0D06974g

606. usage_prot_Q6CA04
   => prot_Q6CA04  (cytoplasm)
   Genes: YALI0D06930g

607. usage_prot_Q6CA10
   prot_pool => prot_Q6CA10  (cytoplasm)
   Genes: YALI0D06798g

608. usage_prot_Q6CA24
   => prot_Q6CA24  (cytoplasm)
   Genes: YALI0D06501g

609. usage_prot_Q6CA28
   => prot_Q6CA28  (cytoplasm)
   Genes: YALI0D06413g

610. usage_prot_Q6CA32
   => prot_Q6CA32  (cytoplasm)
   Genes: YALI0D06325g

611. usage_prot_Q6CA33
   => prot_Q6CA33  (cytoplasm)
   Genes: YALI0D06303g

612. usage_prot_Q6CA34
   => prot_Q6CA34  (cytoplasm)
   Genes: YALI0D06281g

613. usage_prot_Q6CA45
   => prot_Q6CA45  (cytoplasm)
   Genes: YALI0D05995g

614. usage_prot_Q6CA52
   prot_pool => prot_Q6CA52  (cytoplasm)
   Genes: YALI0D05819g

615. usage_prot_Q6CA53
   => prot_Q6CA53  (cytoplasm)
   Genes: YALI0D05797g

616. usage_prot_Q6CA61
   prot_pool => prot_Q6CA61  (cytoplasm)
   Genes: YALI0D05621g

617. usage_prot_Q6CA97
   => prot_Q6CA97  (cytoplasm)
   Genes: YALI0D04741g

618. usage_prot_Q6CAB0
   => prot_Q6CAB0  (cytoplasm)
   Genes: YALI0D04378g

619. usage_prot_Q6CAB6
   => prot_Q6CAB6  (cytoplasm)
   Genes: YALI0D04246g

620. usage_prot_Q6CAB8
   => prot_Q6CAB8  (cytoplasm)
   Genes: YALI0D04202g

621. usage_prot_Q6CAC3
   prot_pool => prot_Q6CAC3  (cytoplasm)
   Genes: YALI0D04092g

622. usage_prot_Q6CAE1
   => prot_Q6CAE1  (cytoplasm)
   Genes: YALI0D03619g

623. usage_prot_Q6CAE7
   prot_pool => prot_Q6CAE7  (cytoplasm)
   Genes: YALI0D03480g

624. usage_prot_Q6CAF2
   => prot_Q6CAF2  (cytoplasm)
   Genes: YALI0D03333g

625. ribonucleotide reductase
   ADP [nucleus] + TRX1 [nucleus] + 0.508436 prot_Q6CAF2 [cytoplasm] => H2O [nucleus] + dADP [nucleus] + TRX1-disulphide [nucleus]
   Genes: YALI0D03333g

626. ribonucleotide reductase
   TRX1 [nucleus] + CDP [nucleus] + 0.416845 prot_Q6CAF2 [cytoplasm] => H2O [nucleus] + TRX1-disulphide [nucleus] + dCDP [nucleus]
   Genes: YALI0D03333g

627. ribonucleotide reductase
   TRX1 [nucleus] + GDP [nucleus] + 0.59126 prot_Q6CAF2 [cytoplasm] => H2O [nucleus] + TRX1-disulphide [nucleus] + dGDP [nucleus]
   Genes: YALI0D03333g

628. usage_prot_Q6CAF6
   => prot_Q6CAF6  (cytoplasm)
   Genes: YALI0D03179g

629. usage_prot_Q6CAF8
   => prot_Q6CAF8  (cytoplasm)
   Genes: YALI0D03135g

630. usage_prot_Q6CAG1
   => prot_Q6CAG1  (cytoplasm)
   Genes: YALI0D03069g

631. usage_prot_Q6CAH9
   => prot_Q6CAH9  (cytoplasm)
   Genes: YALI0D02629g

632. usage_prot_Q6CAI4
   => prot_Q6CAI4  (cytoplasm)
   Genes: YALI0D02497g

633. usage_prot_Q6CAJ1
   => prot_Q6CAJ1  (cytoplasm)
   Genes: YALI0D02321g

634. usage_prot_Q6CAJ7
   => prot_Q6CAJ7  (cytoplasm)
   Genes: YALI0D02167g

635. usage_prot_Q6CAJ8
   prot_pool => prot_Q6CAJ8  (cytoplasm)
   Genes: YALI0D02145g

636. usage_prot_Q6CAL4
   => prot_Q6CAL4  (cytoplasm)
   Genes: YALI0D01738g

637. usage_prot_Q6CAL6
   => prot_Q6CAL6  (cytoplasm)
   Genes: YALI0D01694g

638. usage_prot_Q6CAN2
   => prot_Q6CAN2  (cytoplasm)
   Genes: YALI0D01309g

639. usage_prot_Q6CAN4
   => prot_Q6CAN4  (cytoplasm)
   Genes: YALI0D01265g

640. usage_prot_Q6CAP1
   => prot_Q6CAP1  (cytoplasm)
   Genes: YALI0D01111g

641. usage_prot_Q6CAP2
   => prot_Q6CAP2  (cytoplasm)
   Genes: YALI0D01089g

642. usage_prot_Q6CAR4
   => prot_Q6CAR4  (cytoplasm)
   Genes: YALI0D00605g

643. usage_prot_Q6CAR5
   => prot_Q6CAR5  (cytoplasm)
   Genes: YALI0D00583g

644. usage_prot_Q6CAR8
   => prot_Q6CAR8  (cytoplasm)
   Genes: YALI0D00495g

645. usage_prot_Q6CAS4
   prot_pool => prot_Q6CAS4  (cytoplasm)
   Genes: YALI0D00363g

646. usage_prot_Q6CAT5
   prot_pool => prot_Q6CAT5  (cytoplasm)
   Genes: YALI0D00132g

647. usage_prot_Q6CAU0
   => prot_Q6CAU0  (cytoplasm)
   Genes: YALI0C24354g

648. usage_prot_Q6CAV2
   => prot_Q6CAV2  (cytoplasm)
   Genes: YALI0C24101g

649. usage_prot_Q6CAV8
   => prot_Q6CAV8  (cytoplasm)
   Genes: YALI0C23969g

650. usage_prot_Q6CAW6
   => prot_Q6CAW6  (cytoplasm)
   Genes: YALI0C23793g

651. usage_prot_Q6CAY2
   => prot_Q6CAY2  (cytoplasm)
   Genes: YALI0C23408g

652. usage_prot_Q6CAY4
   => prot_Q6CAY4  (cytoplasm)
   Genes: YALI0C23364g

653. usage_prot_Q6CAY5
   => prot_Q6CAY5  (cytoplasm)
   Genes: YALI0C23342g

654. usage_prot_Q6CAY7
   prot_pool => prot_Q6CAY7  (cytoplasm)
   Genes: YALI0C23298g

655. usage_prot_Q6CAZ2
   prot_pool => prot_Q6CAZ2  (cytoplasm)
   Genes: YALI0C23210g

656. usage_prot_Q6CB38
   => prot_Q6CB38  (cytoplasm)
   Genes: YALI0C22165g

657. usage_prot_Q6CB42
   => prot_Q6CB42  (cytoplasm)
   Genes: YALI0C22088g

658. EXC OUT m1803
   isocitrate [extracellular] + 2.00152 prot_Q6CB42 [cytoplasm] =>
   Genes: YALI0C22088g

659. usage_prot_Q6CB72
   prot_pool => prot_Q6CB72  (cytoplasm)
   Genes: YALI0C21406g

660. usage_prot_Q6CB89
   => prot_Q6CB89  (cytoplasm)
   Genes: YALI0C21065g

661. usage_prot_Q6CBA5
   => prot_Q6CBA5  (cytoplasm)
   Genes: YALI0C20669g

662. usage_prot_Q6CBB0
   => prot_Q6CBB0  (cytoplasm)
   Genes: YALI0C20427g

663. usage_prot_Q6CBB1
   => prot_Q6CBB1  (cytoplasm)
   Genes: YALI0C20405g

664. usage_prot_Q6CBB8
   => prot_Q6CBB8  (cytoplasm)
   Genes: YALI0C20265g

665. usage_prot_Q6CBD2
   prot_pool => prot_Q6CBD2  (cytoplasm)
   Genes: YALI0C19866g

666. usage_prot_Q6CBD9
   prot_pool => prot_Q6CBD9  (cytoplasm)
   Genes: YALI0C19712g

667. usage_prot_Q6CBE4
   => prot_Q6CBE4  (cytoplasm)
   Genes: YALI0C19624g

668. usage_prot_Q6CBG0
   => prot_Q6CBG0  (cytoplasm)
   Genes: YALI0C19195g

669. usage_prot_Q6CBG4
   => prot_Q6CBG4  (cytoplasm)
   Genes: YALI0C19085g

670. usage_prot_Q6CBH1
   => prot_Q6CBH1  (cytoplasm)
   Genes: YALI0C18799g

671. usage_prot_Q6CBH3
   => prot_Q6CBH3  (cytoplasm)
   Genes: YALI0C18755g

672. usage_prot_Q6CBI1
   => prot_Q6CBI1  (cytoplasm)
   Genes: YALI0C18535g

673. usage_prot_Q6CBI6
   => prot_Q6CBI6  (cytoplasm)
   Genes: YALI0C18425g

674. usage_prot_Q6CBJ6
   => prot_Q6CBJ6  (cytoplasm)
   Genes: YALI0C18205g

675. usage_prot_Q6CBK6
   => prot_Q6CBK6  (cytoplasm)
   Genes: YALI0C17941g

676. nucleoside diphosphatase
   H2O [Golgi] + UDP [Golgi] + 3.57595 prot_Q6CBK6 [cytoplasm] => H+_p+1 [Golgi] + phosphate [Golgi] + UMP [Golgi]
   Genes: YALI0C17941g

677. nucleoside-diphosphatase (GDP), Golgi
   GDP [Golgi] + H2O [Golgi] + 0.00434501 prot_Q6CBK6 [cytoplasm] => H+_p+1 [Golgi] + phosphate [Golgi] + GMP [Golgi]
   Genes: YALI0C17941g

678. usage_prot_Q6CBL1
   => prot_Q6CBL1  (cytoplasm)
   Genes: YALI0C17831g

679. usage_prot_Q6CBM4
   prot_pool => prot_Q6CBM4  (cytoplasm)
   Genes: YALI0C17303g

680. usage_prot_Q6CBM5
   prot_pool => prot_Q6CBM5  (cytoplasm)
   Genes: YALI0C17281g